One subsystem of m9-EX_glyc_e5.0Context_Model (extrevaro/e-merlin), a genome-scale metabolic model of Escherichia coli str. K-12 substr. MG1655: 37 reactions and 39 genes.
The model file names no subsystems; reactions are grouped by the subsystem or pathway that their identifiers have in BiGG, VMH, KEGG or MetaCyc, so a group may be only a fragment of its pathway.

1. 3-deoxy -D-manno-octulosonic -acid 8-phosphate synthase, EC 2.5.1.55
   D-Arabinose 5-phosphate + H2O + Phosphoenolpyruvate → 3-Deoxy-D-manno-octulosonate 8-phosphate + Phosphate  (cytosol)
   Genes: kdsA [b1215]

2. 3-deoxy-manno-octulosonate-8-phosphatase, EC 3.1.3.45
   H2O + 3-Deoxy-D-manno-octulosonate 8-phosphate → 3-Deoxy-D-manno-2-octulosonate + Phosphate  (cytosol)
   Genes: kdsC [b3198]

3. 3-deoxy-manno-octulosonate cytidylyltransferase, EC 2.7.7.38
   CTP C9H12N3O14P3 + 3-Deoxy-D-manno-2-octulosonate → CMP-3-deoxy-D-manno-octulosonate + Diphosphate  (cytosol)
   Genes: kdsB [b0918]

4. 3-deoxy-D-manno-octulosonic acid transferase, EC 2.4.99.12
   CMP-3-deoxy-D-manno-octulosonate + 2,3,2'3'-Tetrakis(beta-hydroxymyristoyl)-D-glucosaminyl-1,6-beta-D-glucosamine 1,4'-bisphosphate → CMP C9H12N3O8P + H+ + KDO-lipid IV(A)  (cytosol)
   Genes: waaA [b3633]

5. 3-deoxy-D-manno-octulosonic acid transferase, EC 2.4.99.13
   CMP-3-deoxy-D-manno-octulosonate + KDO-lipid IV(A) → CMP C9H12N3O8P + H+ + KDO(2)-lipid IV(A)  (cytosol)
   Genes: waaA [b3633]

6. Endotoxin Synthesis (lauroyl transferase), EC 2.3.1.241
   Dodecanoyl-ACP (n-C12:0ACP) + KDO(2)-lipid IV(A) → Acyl carrier protein + KDO(2)-lipid IV(A) with laurate  (cytosol)
   Genes: lpxL [b1054]

7. UDP-N-acetylglucosamine acyltransferase, EC 2.3.1.129
   (R)-3-Hydroxytetradecanoyl-[acyl-carrier protein] + UDP-N-acetyl-D-glucosamine ⇌ Acyl carrier protein + UDP-3-O-(3-hydroxytetradecanoyl)-N-acetylglucosamine  (cytosol)
   Genes: lpxA [b0181] and acpP [b1094]

8. UDP-3-O-acetylglucosamine deacetylase, EC 3.5.1.108
   H2O + UDP-3-O-(3-hydroxytetradecanoyl)-N-acetylglucosamine → Acetate + UDP-3-O-(3-hydroxytetradecanoyl)-D-glucosamine  (cytosol)
   Genes: lpxC [b0096]

9. UDP-3-O-(3-hydroxymyristoyl)glucosamine acyltransferase, EC 2.3.1.191
   (R)-3-Hydroxytetradecanoyl-[acyl-carrier protein] + UDP-3-O-(3-hydroxytetradecanoyl)-D-glucosamine → Acyl carrier protein + H+ + UDP-2,3-bis(3-hydroxytetradecanoyl)glucosamine  (cytosol)
   Genes: lpxD [b0179]

10. Lipid A disaccaride synthase, EC 2.4.1.182
   2,3-Bis(3-hydroxytetradecanoyl)-beta-D-glucosaminyl 1-phosphate + UDP-2,3-bis(3-hydroxytetradecanoyl)glucosamine → H+ + Lipid A Disaccharide + UDP C9H11N2O12P2  (cytosol)
   Genes: lpxB [b0182]

11. Tetraacyldisaccharide 4'kinase, EC 2.7.1.130
   ATP C10H12N5O13P3 + Lipid A Disaccharide → ADP C10H12N5O10P2 + H+ + 2,3,2'3'-Tetrakis(beta-hydroxymyristoyl)-D-glucosaminyl-1,6-beta-D-glucosamine 1,4'-bisphosphate  (cytosol)
   Genes: lpxK [b0915]

12. UDP-sugar hydrolase, EC 3.6.1.54
   H2O + UDP-2,3-bis(3-hydroxytetradecanoyl)glucosamine → 2 H+ + 2,3-Bis(3-hydroxytetradecanoyl)-beta-D-glucosaminyl 1-phosphate + UMP C9H11N2O9P  (cytosol)
   Genes: lpxH [b0524]

13. Endotoxin Synthesis (myristoyl transferase), EC 2.3.1.243
   KDO(2)-lipid IV(A) with laurate + Myristoyl-ACP (n-C14:0ACP) → Acyl carrier protein + KDO(2)-lipid (A)  (cytosol)
   Genes: lpxM [b1855]

14. Heptosyltransferase I (LPS core synthesis), EC 2.4
   ADP-L-glycero-D-manno-heptose + KDO(2)-lipid (A) → ADP C10H12N5O10P2 + H+ + Heptosyl-kdo2-lipidA  (cytosol)
   Genes: waaC [b3621]

15. Heptosyltransferase II (LPS core synthesis), EC 2
   ADP-L-glycero-D-manno-heptose + Heptosyl-kdo2-lipidA → ADP C10H12N5O10P2 + H+ + Heptosyl-heptosyl-kdo2-lipidA  (cytosol)
   Genes: waaF [b3620]

16. LPS heptose kinase I (LPS core synthesis)
   ATP C10H12N5O13P3 + Heptosyl-heptosyl-kdo2-lipidA → ADP C10H12N5O10P2 + H+ + Phospho-heptosyl-heptosyl-kdo2-lipidA  (cytosol)
   Genes: waaP [b3630]

17. Heptosyltransferase III (LPS core synthesis)
   ADP-L-glycero-D-manno-heptose + Phospho-heptosyl-heptosyl-kdo2-lipidA → ADP C10H12N5O10P2 + H+ + Heptosyl-phospho-heptosyl-heptosyl-kdo2-lipidA  (cytosol)
   Genes: waaQ [b3632]

18. LPS heptose kinase II (LPS core synthesis)
   ATP C10H12N5O13P3 + Heptosyl-phospho-heptosyl-heptosyl-kdo2-lipidA → ADP C10H12N5O10P2 + H+ + Phospho-heptosyl-phospho-heptosyl-heptosyl-kdo2-lipidA  (cytosol)
   Genes: waaY [b3625]

19. 3-deoxy-D-manno-octulosonic acid transferase III (LPS core biosynthesis)
   CMP-3-deoxy-D-manno-octulosonate + Phospho-heptosyl-phospho-heptosyl-heptosyl-kdo2-lipidA → CMP C9H12N3O8P + H+ + Kdo-phospho-heptosyl-phospho-heptosyl-heptosyl-kdo2-lipidA  (cytosol)
   Genes: waaZ [b3624]

20. Rhamnosyltransferase I (LPS core biosynthesis)
   DTDP-L-rhamnose + Kdo-phospho-heptosyl-phospho-heptosyl-heptosyl-kdo2-lipidA → DTDP C10H13N2O11P2 + H+ + Inner core oligosaccharide lipid A (E coli)  (cytosol)
   Genes: waaS [b3629]

21. Glucosyltransferase I (LPS core synthesis)
   Inner core oligosaccharide lipid A (E coli) + UDPglucose → Glucosyl-inner core oligosaccharide lipid A + H+ + UDP C9H11N2O12P2  (cytosol)
   Genes: waaG [b3631]

22. Galactosyltransferase I (LPS core synthesis)
   Glucosyl-inner core oligosaccharide lipid A + UDPglucose → Galactosyl-glucosyl-inner core oligosaccharide lipid A + H+ + UDP C9H11N2O12P2  (cytosol)
   Genes: waaB [b3628]

23. Glucosyltransferase II (LPS core synthesis)
   Galactosyl-glucosyl-inner core oligosaccharide lipid A + UDPglucose → Glucosyl-galactosyl-glucosyl-inner core oligosaccharide lipid A + H+ + UDP C9H11N2O12P2  (cytosol)
   Genes: waaO [b3627]

24. Glucosyltransferase III (LPS core synthesis)
   Glucosyl-galactosyl-glucosyl-inner core oligosaccharide lipid A + UDPglucose → Glucosyl-glucosyl-galactosyl-glucosyl-inner core oligosaccharide lipid A + H+ + UDP C9H11N2O12P2  (cytosol)
   Genes: waaJ [b3626]

25. Heptosyltransferase IV (LPS core synthesis), EC 2.4.1.56
   ADP-L-glycero-D-manno-heptose + Glucosyl-glucosyl-galactosyl-glucosyl-inner core oligosaccharide lipid A → ADP C10H12N5O10P2 + Core oligosaccharide lipid A + H+  (cytosol)
   Genes: waaU [b3623]

26. Core oligosaccharide lipid A transport via ABC system (periplasm)
   ATP C10H12N5O13P3 [cytosol] + Core oligosaccharide lipid A [cytosol] + H2O [cytosol] → ADP C10H12N5O10P2 [cytosol] + Core oligosaccharide lipid A [periplasm] + H+ [cytosol] + Phosphate [cytosol]
   Genes: msbA [b0914]

27. Core oligosaccharide lipid A transport via ABC system (periplasm to extracellular)
   ATP C10H12N5O13P3 [cytosol] + Core oligosaccharide lipid A [periplasm] + H2O [cytosol] → ADP C10H12N5O10P2 [cytosol] + Core oligosaccharide lipid A [extracellular space] + H+ [cytosol] + Phosphate [cytosol]
   Genes: lptC [b3199] and lptA [b3200] and lptB [b3201] and lptF [b4261] and lptG [b4262]

28. Rhamanosyl-N-acetylglucosamyl-undecaprenyl diphosphate O-acetyltransferase (LPS O16 antigen biosynthesis)
   Acetyl-CoA + Rhamanosyl-N-acetylglucosamyl-undecaprenyl diphosphate → O-acetyl-rhamanosyl-N-acetylglucosamyl-undecaprenyl diphosphate + Coenzyme A  (cytosol)
   Genes: wbbJ [b2033]

29. Glucosyltransferase I (LPS O16 antigen biosynthesis)
   O-acetyl-rhamanosyl-N-acetylglucosamyl-undecaprenyl diphosphate + UDPglucose → Glucosyl-O-acetyl-rhamanosyl-N-acetylglucosamyl-undecaprenyl diphosphate + H+ + UDP C9H11N2O12P2  (cytosol)
   Genes: wbbK [b2032]

30. Galactofuranosyltransferase (LPS O16 antigen biosynthesis)
   Glucosyl-O-acetyl-rhamanosyl-N-acetylglucosamyl-undecaprenyl diphosphate + UDP-D-galacto-1,4-furanose → Galactofuranosyl-glucosyl-O-acetyl-rhamanosyl-N-acetylglucosamyl-undecaprenyl diphosphate + H+ + UDP C9H11N2O12P2  (cytosol)
   Genes: wbbI [b2034]

31. Phosphoethanolamine transferase (c-C16:1)
   KDO(2)-lipid (A) + Phosphatidylethanolamine (dihexadec-9enoyl, n-C16:1) → 1,2-Diacyl-sn-glycerol (dihexadec-9-enoyl, n-C16:1) + Phosphoethanolamine KDO(2)-lipid (A)  (periplasm)
   Genes: eptB [b3546]

32. Phosphoethanolamine transferase (c-C16:1)
   KDO(2)-lipid (A) + Phosphatidylethanolamine (dioctadec-11-enoyl, n-C18:1) → 1,2-Diacyl-sn-glycerol (dioctadec-11-enoyl, n-C18:1) + Phosphoethanolamine KDO(2)-lipid (A)  (periplasm)
   Genes: eptB [b3546]

33. Sedoheptulose 7-phosphate isomerase, EC 5.3.1.28
   Sedoheptulose 7-phosphate → D-Glycero-D-manno-heptose 7-phosphate  (cytosol)
   Genes: gmhA [b0222]

34. D-glycero-D-manno-heptose 7-phosphate kinase
   ATP C10H12N5O13P3 + D-Glycero-D-manno-heptose 7-phosphate → ADP C10H12N5O10P2 + D-Glycero-D-manno-heptose 1,7-bisphosphate + H+  (cytosol)
   Genes: hldE [b3052]

35. D-glycero-D-manno-heptose 1,7-bisphosphate phosphatase
   D-Glycero-D-manno-heptose 1,7-bisphosphate + H2O → D-Glycero-D-manno-heptose 1-phosphate + Phosphate  (cytosol)
   Genes: gmhB [b0200]

36. D-glycero-D-manno-hepose 1-phosphate adenyltransferase, EC 2.7.7.70
   ATP C10H12N5O13P3 + D-Glycero-D-manno-heptose 1-phosphate + H+ → ADP-D-glycero-D-manno-heptose + Diphosphate  (cytosol)
   Genes: hldE [b3052]

37. ADP-D-glycero-D-manno-heptose epimerase, EC 5.1.3.20
   ADP-D-glycero-D-manno-heptose → ADP-L-glycero-D-manno-heptose  (cytosol)
   Genes: rfaD [b3619]

Genes: rfaD, msbA, lptC, lptA, lptB, lptF, lptG, lpxL, lpxM, waaG, waaO, waaB, waaJ, hldE, waaP, gmhB, waaY, waaC, waaF, waaQ, waaU, kdsB, kdsC, kdsA, lpxB, waaA, waaZ, wbbJ, wbbI, wbbK, eptB, gmhA, lpxK, lpxD, lpxA, acpP, lpxH, waaS, lpxC

Subsystem: Lipopolysaccharide Biosynthesis / Recycling